Citrate cycle (TCA cycle) in an organism or community that the file does not name
Subsystem of gimme_output (diCenzo-GC/Tn-Core), a genome-scale metabolic model of an organism or community that the file does not name. It holds 12 reactions and 10 genes.
The model file names no subsystems; reactions are grouped by the subsystem or pathway that their identifiers have in BiGG, VMH, KEGG or MetaCyc, so a group may be only a fragment of its pathway.

- NADP + Isocitrate <-> H+ + NADPH + Oxalosuccinate in the cytosol. Isocitrate:NADP+ oxidoreductase (decarboxylating) (EC 1.1.1.42), encoded by smc00480. PROTEIN_ASSOCIATION:icd;KEGG_RID:R01899;PROTEIN_CLASS:1.1.1.42
- H+ + Oxalosuccinate -> CO2 + 2-Oxoglutarate in the cytosol. Oxalosuccinate:NADP+ oxidoreductase (decarboxylating) (EC 1.1.1.42, 4.1.1.-), encoded by smc00480. PROTEIN_ASSOCIATION:icd;KEGG_RID:R00268;PROTEIN_CLASS:1.1.1.42
- H+ + 2-Oxoglutarate + TPP -> CO2 + 3-Carboxy-1-hydroxypropyl-ThPP in the cytosol. 2-Oxoglutarate:Thiamin diphosphate 2-oxidoreductase(decarboxylating (EC 1.2.4.2), encoded by smc02482. PROTEIN_ASSOCIATION:sucA;KEGG_RID:R00621;PROTEIN_CLASS:1.2.4.2
- Lipoamide + 3-Carboxy-1-hydroxypropyl-ThPP -> TPP + S-Succinyldihydrolipoamide in the cytosol. 3-Carboxy-1-hydroxypropyl-ThPP:lipoamde (EC 1.2.4.2), encoded by smc02482. PROTEIN_ASSOCIATION:sucA;KEGG_RID:R03316;PROTEIN_CLASS:1.2.4.2
- Dihydrolipoamide + Succinyl-CoA <-> CoA + S-Succinyldihydrolipoamide in the cytosol. succinyl-CoA:enzyme N6-(dihydrolipoyl)lysine S-succinyltransferase (EC 2.3.1.61), encoded by smc02483 and smc02482. PROTEIN_ASSOCIATION:(sucB and sucA);KEGG_RID:R02570;PROTEIN_CLASS:2.3.1.61
- NAD + L-Malate <-> H+ + NADH + Oxaloacetate in the cytosol. (S)-malate:NAD+ oxidoreductase (EC 1.1.1.299, 1.1.1.37), encoded by smc02479. PROTEIN_ASSOCIATION:mdh;KEGG_RID:R00342;PROTEIN_CLASS:1.1.1.37
- Acetyl-CoA + H2O + Oxaloacetate -> H+ + CoA + Citrate in the cytosol. Citrate oxaloacetate-lyase ((pro-3S)-CH2COO- -> acetyl-CoA) (EC 2.3.3.1, 2.3.3.16, 2.3.3.3), encoded by smc02087. PROTEIN_ASSOCIATION:gltA;KEGG_RID:R00351;PROTEIN_CLASS:2.3.3.1
- Citrate <-> H2O + cis-Aconitate in the cytosol. citrate hydro-lyase (EC 4.2.1.3, 4.2.1.4), encoded by smc03846. PROTEIN_ASSOCIATION:acnA;KEGG_RID:R01325;PROTEIN_CLASS:4.2.1.3
- Isocitrate <-> H2O + cis-Aconitate in the cytosol. isocitrate hydro-lyase (EC 4.2.1.3), encoded by smc03846. PROTEIN_ASSOCIATION:acnA;KEGG_RID:R01900;PROTEIN_CLASS:4.2.1.3
- ATP + H2CO3 + Pyruvate <-> H+ + ADP + Phosphate + Oxaloacetate in the cytosol. Pyruvate:carbon-dioxide ligase (ADP-forming) (EC 6.4.1.1), encoded by smc03895. PROTEIN_ASSOCIATION:pyc;KEGG_RID:R00344;PROTEIN_CLASS:6.4.1.1
- L-Malate <-> Fumarate + H2O in the cytosol. (S)-Malate hydro-lyase (EC 4.2.1.2), encoded by smc00149. PROTEIN_ASSOCIATION:fumC;KEGG_RID:R01082;PROTEIN_CLASS:4.2.1.2
- ATP + CoA + Succinate <-> ADP + Phosphate + Succinyl-CoA in the cytosol. Succinate:CoA ligase (ADP-forming) (EC 6.2.1.5), encoded by smc02480 and smc02481. PROTEIN_ASSOCIATION:(sucC and sucD);KEGG_RID:R00405;PROTEIN_CLASS:6.2.1.4

Genes: smc00480, smc02479, smc03846, smc02482, smc00149, smc02087, smc02480, smc02481, smc03895, smc02483